One subsystem of KBase model GCF_000046705.1, a genome-scale metabolic model of Bartonella henselae str. Houston-1: 5 reactions and 1 gene.
The model file names no subsystems; reactions are grouped by the subsystem or pathway that their identifiers have in BiGG, VMH, KEGG or MetaCyc, so a group may be only a fragment of its pathway.

1. 1D-myo-Inositol 3-phosphate phosphohydrolase, EC 3.1.3.25
   H2O + Inositol 3-phosphate => Phosphate + L-Inositol  (cytosol)
   Genes: BH_RS07505
   KEGG R01187

2. dTTP:alpha-D-glucose-1-phosphate thymidylyltransferase, EC 2.7.7.24
   Glucose-1-phosphate + TTP => PPi + dTDPglucose  (cytosol)
   KEGG R02328

3. dTDPglucose 4,6-hydro-lyase, EC 4.2.1.46
   dTDPglucose => H2O + dTDP-4-oxo-6-deoxy-D-glucose  (cytosol)
   KEGG R06513

4. dTDP-4-dehydro-6-deoxy-D-glucose 3,5-epimerase, EC 5.1.3.13
   dTDP-4-oxo-6-deoxy-D-glucose => dTDP-4-oxo-L-rhamnose  (cytosol)
   KEGG R06514

5. dTDP-6-deoxy-L-mannose:NADP+ 4-oxidoreductase, EC 1.1.1.133
   NADPH + H+ + dTDP-4-oxo-L-rhamnose => NADP + dTDP-rhamnose  (cytosol)
   KEGG R02777

Subsystem: Streptomycin biosynthesis